model_synecho (BioSystemsUM/biomeneco): Monobactam biosynthesis
Organism: an organism or community that the file does not name
5 reactions and 4 genes.

reaction | equation | compartment | EC | gene rule | PMID
R00529__cytop: Diphosphate + Adenylyl sulfate => ATP + Sulfate | Diphosphate + Adenylyl sulfate → ATP + H+ + Sulfate | cytoplasmic | 2.7.7.4 | WP_010872955.1 | -
R04199__cytop: 2,3,4,5-Tetrahydrodipicolinate + NADP+ + H2O <=> (2S,4S)-4-Hydroxy-2,3,4,5-tetrahydrodipicolinate + NADPH + H+ | NADP+ + 2,3,4,5-Tetrahydrodipicolinate + H2O ⇌ (2S,4S)-4-Hydroxy-2,3,4,5-tetrahydrodipicolinate + NADPH + H+ | cytoplasmic | 1.17.1.8 | WP_010871272.1 | -
R04198__cytop: 2,3,4,5-Tetrahydrodipicolinate + NAD+ + H2O <=> (2S,4S)-4-Hydroxy-2,3,4,5-tetrahydrodipicolinate + NADH + H+ | 2,3,4,5-Tetrahydrodipicolinate + NAD+ + H2O ⇌ (2S,4S)-4-Hydroxy-2,3,4,5-tetrahydrodipicolinate + NADH + H+ | cytoplasmic | 1.17.1.8 | WP_010871272.1 | -
R10147__cytop: L-Aspartate 4-semialdehyde + Pyruvate => (2S,4S)-4-Hydroxy-2,3,4,5-tetrahydrodipicolinate + H2O | L-Aspartate 4-semialdehyde + Pyruvate → (2S,4S)-4-Hydroxy-2,3,4,5-tetrahydrodipicolinate + H2O + H+ | cytoplasmic | 4.3.3.7 | WP_010874093.1 | -
R00480__cytop: ATP + L-Aspartate <=> ADP + 4-Phospho-L-aspartate | L-Aspartate + ATP ⇌ ADP + 4-Phospho-L-aspartate | cytoplasmic | 2.7.2.4 | WP_010874158.1 | -

Genes: WP_010872955.1, WP_010871272.1, WP_010874093.1, WP_010874158.1